A KEGG organism pathway
Organism: Leptolyngbya sp. 7M (Prokaryotes > Bacteria > Cyanobacteriota > Leptolyngbya)
Projected from a reference pathway through KEGG orthologs, so not all of it need apply to this organism.
Only part of this genome's gene assignments is listed here.

Reaction sequence 1:
(1) alpha-D-Galactose => alpha-D-Galactose 1-phosphate. ATP + alpha-D-Galactose <=> ADP + alpha-D-Galactose 1-phosphate (R01092, EC 2.7.1.6). Catalysed by galactokinase: galK (JVX88_14115).
(2) alpha-D-Galactose 1-phosphate <=> UDP-alpha-D-galactose. UDP-glucose + alpha-D-Galactose 1-phosphate <=> D-Glucose 1-phosphate + UDP-alpha-D-galactose (R00955, EC 2.7.7.12). Catalysed by UDPglucose--hexose-1-phosphate uridylyltransferase: galT (JVX88_21145).

Further reactions:
- alpha-D-Glucose <=> alpha-D-Glucose 6-phosphate. ATP + alpha-D-Glucose <=> ADP + alpha-D-Glucose 6-phosphate (R01786, EC 2.7.1.2). Catalysed by glucokinase: JVX88_00465, JVX88_23675.
- D-Glucose 1-phosphate <=> UDP-glucose. UTP + D-Glucose 1-phosphate <=> Diphosphate + UDP-glucose (R00289, EC 2.7.7.9). Catalysed by UTP--glucose-1-phosphate uridylyltransferase: galU (JVX88_11145).

Name of this pathway: Galactose metabolism - Leptolyngbya sp. 7M
KEGG pathway lept00052
Class: Metabolism > Carbohydrate metabolism

Modules complete in this genome:
- UDP-Gal biosynthesis, Gal => UDP-Gal (M00554)
